# Nonribosomal peptide structures - Cupriavidus necator NH9
KEGG pathway cuh01054
Organism: Cupriavidus necator NH9 (Prokaryotes > Bacteria > Betaproteobacteria > Cupriavidus)
Projected from a reference pathway through KEGG orthologs, so not all of it need apply to this organism.
Class: Metabolism > Metabolism of terpenoids and polyketides

Genes
- BJN34_22435: aspartate racemase [K01779; EC 5.1.1.13]
- BJN34_34400: aspartate racemase [K01779; EC 5.1.1.13]

Compounds on the reference map, across all species
L-Serine; Viomycin; Bleomycin B2; Microcystin LR; Gramicidin S; Pristinamycin IA; Mycosubtilin; Tyrocidine; Fengycin; Surfactin; Lichenysin D; Iturin A; Bacillomycin D; Syringomycin; Bacitracin A; Aminomalonyl-[acp]; Colibactin
